Miscellaneous in Salmonella enterica subsp enterica serovar Enteritidis str 17927
Subsystem of AGORA2 Salmonella enterica subsp enterica serovar Enteritidis str 17927, a genome-scale metabolic model of Salmonella enterica subsp enterica serovar Enteritidis str 17927, version 2.01. It holds 17 reactions and 32 genes.

1. ADP:alpha-D-aldose-1-phosphate adenylyltransferase (AAPAT)
   ADP + beta-L-Aldose 1-phosphate ⇌ ADP-aldose + phosphate  (cytosol)
   Genes: WP_001092251.1

2. Amide hydrolase (AMDH)
   Amide + H2O ⇌ R total + Ammonium  (cytosol)
   Genes: WP_000800208.1 or SEEE7927_RS40050

3. cyclic 2,3-diphosphoglycerate synthase (CSDPGS)
   2,3-bisphosphonato-D-glycerate(5-) + ATP + H+ ⇌ ADP + Cyclic 2,3-bisphospho-D-glycerate + phosphate  (cytosol)
   Genes: SEEE7927_RS35775 or WP_001219253.1

4. D-Glyceraldehyde 3-phosphate phosphatase (GLYALDPP)
   L-arginine + Glyceraldehyde 3-phosphate ⇌ H+ + L-N2-(2-Carboxyethyl)arginine + phosphate  (cytosol)
   Genes: SEEE7927_RS34375 or WP_000357287.1

5. Carboxylic Acid Dissociation (H2CO3D), EC 4.2.1.1
   CO2 + H2O ⇌ H+ + Bicarbonate  (cytosol)
   Genes: (SEEE7927_RS27775 or WP_024137666.1 or SEEE7927_RS37720) or WP_000651591.1
   MetaNetX MNXR2856

6. Peptidylproline Cis-Trans-Isomerase (HMR_9492), EC 5.2.1.8
   Peptidylproline-(Omega=0) ⇌ Peptidylproline-(Omega=180)  (cytosol)
   Genes: WP_000969434.1 or WP_000861341.1
   Rhea 16240; KEGG R04273

7. Aminoacyl-tRNA Aminoacylhydrolase (HMR_9522), EC 3.1.1.29
   N-Substituted-Aminoacyl-tRNA + H2O → N-Substituted-Amino-Acid + tRNA  (cytosol)
   Genes: SEEE7927_RS25425
   Rhea 54451; KEGG R04238

8. S-Adenosyl-L-Methionine:2- (3-Carboxy-3-Aminopropyl)-L-Histidine Methyltransferase (HMR_9549), EC 2.1.1.98
   Peptide-2-[3-Carboxy-3-(Methylammonio)Propyl]-L-Histidine + S-Adenosyl-L-homocysteine + H+ ⇌ Peptide-2-(3-Carboxy-3-Aminopropyl)-L-Histidine + S-Adenosyl-L-methionine  (cytosol)
   Genes: WP_000068731.1
   Rhea 36422; KEGG R04481

9. 2-Oxo-acid carboxy-lyase (OACL)
   2-Oxocarboxylate + H+ ⇌ Aldehyde + CO2  (cytosol)
   Genes: SEEE7927_RS43735

10. primary_alcohol:NAD+ oxidoreductase (POHNADOR)
   Primary alcohol + NAD+ ⇌ Aldehyde + H+ + NADH  (cytosol)
   Genes: SEEE7927_RS45695 or SEEE7927_RS42520 or SEEE7927_RS39680 or WP_000645184.1 or WP_000864924.1 or WP_000152558.1

11. alcohol:NAD+ oxidoreductase (OHNADOR)
   2-Hydroxymethylnaphthalene + NAD+ ⇌ 2-Naphthaldehyde + H+ + NADH  (cytosol)
   Genes: WP_000864924.1 or WP_000152558.1 or SEEE7927_RS39680 or SEEE7927_RS45695 or SEEE7927_RS42520 or WP_000645184.1

12. alcohol:NAD+ oxidoreductase (OHOR)
   1-Hydroxymethylnaphthalene + NAD+ ⇌ 1-Naphthaldehyde + H+ + NADH  (cytosol)
   Genes: SEEE7927_RS45695 or SEEE7927_RS42520 or SEEE7927_RS39680 or WP_000645184.1 or WP_000864924.1 or WP_000152558.1

13. Orthophosphoric-monoester phosphohydrolase (alkaline optimum) (OPMEPH)
   H2O + Phosphate monoester ⇌ H+ + alcohol + phosphate  (cytosol)
   Genes: WP_000217902.1 or WP_000985570.1

14. NAD+:peptide-diphthamide N-(ADP-D-ribosyl)transferase (PDT)
   NAD+ + Peptide diphthamide ⇌ H+ + Nicotinamide + Peptide N-(ADP-D-ribosyl)diphthamide  (cytosol)
   Genes: SEEE7927_RS29225 or WP_000477838.1

15. [Acetyl-CoA carboxylase] phosphate phosphohydrolase (PPH)
   [Acetyl-CoA carboxylase] phosphate + H2O ⇌ [Acetyl-CoA carboxylase] + H+ + phosphate  (cytosol)
   Genes: WP_000482226.1

16. Peroxidase (Multiple Substrates) (PRDX), EC 1.11.1.21, 1.11.1.6, 1.11.1.7
   Hydrogen peroxide + methanol → formaldehyde + 2 H2O  (cytosol)
   Genes: (WP_000488349.1 or SEEE7927_RS44125 or SEEE7927_RS40115 or WP_000019109.1) or (SEEE7927_RS40115 or WP_000244731.1)
   Rhea 30694; KEGG R00602; MetaNetX MNXR103159

17. Secondary_alcohol:NAD+ oxidoreductase (SOHOR)
   Secondary alcohol + NAD+ ⇌ H+ + Ketone + NADH  (cytosol)
   Genes: WP_000152558.1 or WP_000864924.1 or WP_000645184.1 or SEEE7927_RS45695 or SEEE7927_RS42520 or SEEE7927_RS39680

Genes: WP_001092251.1, WP_000800208.1, SEEE7927_RS40050, SEEE7927_RS35775, WP_001219253.1, SEEE7927_RS34375, WP_000357287.1, SEEE7927_RS27775, WP_024137666.1, SEEE7927_RS37720, WP_000651591.1, WP_000969434.1, WP_000861341.1, SEEE7927_RS25425, WP_000068731.1, SEEE7927_RS43735, WP_000864924.1, WP_000152558.1, SEEE7927_RS39680, SEEE7927_RS45695, SEEE7927_RS42520, WP_000645184.1, WP_000217902.1, WP_000985570.1, SEEE7927_RS29225, WP_000477838.1, WP_000482226.1, WP_000488349.1, SEEE7927_RS44125, SEEE7927_RS40115, WP_000019109.1, WP_000244731.1